One subsystem of AGORA 1.03 Pantoea agglomerans IG1, a genome-scale metabolic model of Pantoea agglomerans IG1: 28 reactions and 35 genes.

1. 2-Hydroxy-3-keto-5-methylthiopentenyl-1-phosphate isomerase
   2-Hydroxy-3-keto-5-methylthiopentenyl-1-phosphate => 2,3-diketo-5-methylthio-1-phosphopentane  (cytosol)
   Genes: g.24285.CDS.2559

2. Acireductone Synthase (Homo Sapiens)
   2,3-diketo-5-methylthio-1-phosphopentane + H2O => 1,2-Dihydroxy-5-(methylthio)pent-1-en-3-one + H+ + phosphate  (cytosol)
   Genes: g.24285.CDS.2559

3. Acireductone Dixoygenase 1 (Homo Sapiens)
   1,2-Dihydroxy-5-(methylthio)pent-1-en-3-one + O2 => 2-keto-4-methylthiobutyrate + Formate + H+  (cytosol)
   Genes: g.24285.CDS.2686

4. homoserine O-succinyltransferase, EC 2.3.1.46
   L-homoserine + Succinyl-CoA => CoA + O-Succinyl-L-homoserine  (cytosol)
   Genes: 1110694.4.peg.4360

5. O-succinylhomoserine lyase reversible
   L-cysteine + O-Succinyl-L-homoserine <=> L-cystathionine + H+ + Succinate  (cytosol)
   Genes: 1110694.4.peg.3699 or 1110694.4.peg.4084

6. cystathionine b-lyase, EC 4.4.1.8
   L-cystathionine + H2O => L-homocysteine + Ammonium + pyruvate  (cytosol)
   Genes: 1110694.4.peg.2222

7. Adenosylhomocysteinase
   S-Adenosyl-L-homocysteine + H2O <=> Adenosine + L-homocysteine  (cytosol)
   Genes: g.24285.CDS.1385 or g.24285.CDS.4233 or g.24285.CDS.1193

8. homocysteine S-methyltransferase, EC 2.1.1, 2.1.1.10
   S-Adenosyl-L-methionine + L-homocysteine => S-Adenosyl-L-homocysteine + H+ + L-methionine  (cytosol)
   Genes: 1110694.4.peg.4283

9. Methyltransferase
   5 Methyltetrahydropteroyltri L glutamate + S-Adenosyl-L-homocysteine + H+ <=> S-Adenosyl-L-methionine + Tetrahydropteroyltri L glutamate  (cytosol)
   Genes: g.24285.CDS.1707 or g.24285.CDS.3470

10. S-adenosylhomocysteine nucleosidase reversible, EC 3.2.2.9
   S-Adenosyl-L-homocysteine + H2O <=> Adenine + S-Ribosyl-L-homocysteine  (cytosol)
   Genes: g.24285.CDS.2969 and g.24285.CDS.2969

11. S-ribosylhomocysteine cleavage enzyme, EC 4.4.1.21
   S-Ribosyl-L-homocysteine => 4,5-dihydroxy-2,3-pentanedione + L-homocysteine  (cytosol)
   Genes: g.24285.CDS.4138

12. Homocysteine Methyltransferase, EC 2.1.1.10
   L-homocysteine + S-Methyl-L-methionine => H+ + 2 L-methionine  (cytosol)
   Genes: g.24285.CDS.3991

13. Methionine Adenosyltransferase, EC 2.5.1.6
   ATP + H2O + L-methionine => S-Adenosyl-L-methionine + phosphate + Diphosphate  (cytosol)
   Genes: g.24285.CDS.2388

14. methionine g lyase, EC 4.4.1.11
   H2O + L-methionine => 2-Oxobutanoate + Methanethiol + Ammonium  (cytosol)
   Genes: g.24285.CDS.988

15. O-succinylhomoserine lyase (elimination), reversible, EC 2.5.1.48, 4.2.99.9, 4.3.1
   H2O + O-Succinyl-L-homoserine <=> 2-Oxobutanoate + H+ + Ammonium + Succinate  (cytosol)
   Genes: g.24285.CDS.4341 or g.24285.CDS.3488

16. Methionine Synthase, EC 2.1.1.13
   5-Methyltetrahydrofolate + L-homocysteine => H+ + L-methionine + 5,6,7,8-Tetrahydrofolate  (cytosol)
   Genes: 1110694.4.peg.4365

17. 5 methyltetrahydropteroyltriglutamate homocysteine S methyltransferase
   5 Methyltetrahydropteroyltri L glutamate + L-homocysteine => L-methionine + Tetrahydropteroyltri L glutamate  (cytosol)
   Genes: 1110694.4.peg.1535 or 1110694.4.peg.2500 or 1110694.4.peg.3432

18. O-succinylhomoserine lyase (H2S), irreversible, EC 2.5.1.-, 2.5.1.48
   Hydrogen sulfide + O-Succinyl-L-homoserine => H+ + L-homocysteine + Succinate  (cytosol)
   Genes: 1110694.4.peg.3699 or 1110694.4.peg.4084

19. 3-Mercaptolactate:NAD+ Oxidoreductase
   3-Mercaptolactate + NAD+ <=> H+ + 3-mercaptopyruvate + NADH  (cytosol)
   Genes: g.24285.CDS.2573

20. 3-Mercaptopyruvate Sulfurtransferase, EC 2.8.1.2
   hydrogen cyanide + 3-mercaptopyruvate => H+ + pyruvate + thiocyanate  (cytosol)
   Genes: g.24285.CDS.707

21. RE3009C
   Phosphoadenosine phosphosulfate + Reduced thioredoxin => 2 H+ + adenosine 3,5-bismonophosphate(4-) + Sulfite + Oxidized thioredoxin  (cytosol)
   Genes: g.24285.CDS.4123 and unknown gene

22. cysteine synthase (Thiosulfate)
   O-Acetyl-L-serine + Reduced thioredoxin + thiosulfate(2-) <=> acetate + L-cysteine + H+ + Sulfite + Oxidized thioredoxin  (cytosol)
   Genes: 1110694.4.peg.2557 or 1110694.4.peg.2851 or 1110694.4.peg.2858

23. Cysteine Desulfhydrase, EC 4.4.1.1, 4.4.1.28, 4.4.1.8
   L-cysteine + H2O => Hydrogen sulfide + Ammonium + pyruvate  (cytosol)
   Genes: g.24285.CDS.1951

24. cysteine synthase, EC 2.5.1.47, 2.5.1.65
   O-Acetyl-L-serine + Hydrogen sulfide => acetate + L-cysteine + H+  (cytosol)
   Genes: 1110694.4.peg.2557 or 1110694.4.peg.2851 or 1110694.4.peg.2858

25. O-Acetyl-L-homoserine succinate-lyase (adding cysteine), EC 2.5.1.48
   O-Acetyl-L-homoserine + L-cysteine => acetate + L-cystathionine + H+  (cytosol)
   Genes: 1110694.4.peg.3699 or 1110694.4.peg.4084

26. sulfite reductase (NADPH2), EC 1.8.1.2
   3 H2O + Hydrogen sulfide + 3 NADP+ <=> 5 H+ + 3 NADPH + Sulfite  (cytosol)
   Genes: g.24285.CDS.4264 and (g.24285.CDS.4091 or g.24285.CDS.3954)

27. Serine acetyltransferase (EC 2.3.1.30)
   Acetyl-CoA + L-serine => O-Acetyl-L-serine + CoA  (cytosol)
   Genes: 1110694.4.peg.4111

28. L-Serine Ammonia-Lyase Ec:4.3.1.17
   L-serine => Ammonium + pyruvate  (cytosol)
   Genes: g.24285.CDS.1559

Genes: g.24285.CDS.1707, g.24285.CDS.3470, g.24285.CDS.1385, g.24285.CDS.4233, g.24285.CDS.1193, g.24285.CDS.2969, g.24285.CDS.1951, 1110694.4.peg.2557, 1110694.4.peg.2851, 1110694.4.peg.2858, 1110694.4.peg.2222, g.24285.CDS.2686, g.24285.CDS.2559, 1110694.4.peg.4283, g.24285.CDS.3991, 1110694.4.peg.4360, g.24285.CDS.2573, g.24285.CDS.707, g.24285.CDS.2388, 1110694.4.peg.3699, 1110694.4.peg.4084, g.24285.CDS.988, 1110694.4.peg.4365, 1110694.4.peg.1535, 1110694.4.peg.2500, 1110694.4.peg.3432, g.24285.CDS.4123, g.24285.CDS.4138, 1110694.4.peg.4111, g.24285.CDS.4341, g.24285.CDS.3488, g.24285.CDS.4264, g.24285.CDS.4091, g.24285.CDS.3954, g.24285.CDS.1559

Subsystem: Methionine and cysteine metabolism